Histidine metabolism in an organism or community that the file does not name
Subsystem of Model Exported from COBRA Toolbox (emilpaulitz/PCM), a genome-scale metabolic model of an organism or community that the file does not name. It holds 13 reactions and 21 genes.

- Diphosphate, Pyrophosphate + 1-(5-Phospho-D-ribosyl)-ATP ⇌ Adenosine 5-triphosphate + 6 H+, proton + 5-Phosphoribosyl 1-pyrophosphate in the chloroplast. 1-(5-phospho-D-ribosyl)-ATP:diphosphate phospho-alpha-D-ribosyl-transferase (EC 2.4.2.17), encoded by LOC119990400 or LOC120011034.
- NAD+ + L-histidinol ⇌ NADH + H+, proton + L-histidinal in the chloroplast. L-histidinol:NAD+ oxidoreductase (EC 1.1.1.23), encoded by lcl_NC_052240.1_prot_XP_038711374.1_814 or lcl_NC_052240.1_prot_XP_038711375.1_815.
- alpha-Ketoglutarate, 2-Oxoglutarate + H+, proton + L-Histidinol phosphate ⇌ Glutamate + 3-(Imidazol-4-yl)-2-oxopropyl phosphate in the chloroplast. 5-Amino-2-oxopentanoate:2-oxoglutarate aminotransferase (EC 2.6.1.9), encoded by LOC119997570 or lcl_NC_052254.1_prot_XP_038695628.1_587.
- H2O, water + NAD+ + L-histidinal → NADH + H+, proton + L-Histidine in the chloroplast. L-histidinal:NAD+ oxidoreductase (EC 1.1.1.23), encoded by lcl_NC_052240.1_prot_XP_038711374.1_814 or lcl_NC_052240.1_prot_XP_038711375.1_815.
- S-Adenosylmethionine + L-Histidine → Adenosylhomocysteine + H+, proton + N(pi)-Methyl-L-histidine in the chloroplast. S-adenosyl-L-methionine:L-histidine N-methyltransferase (EC 2.1.1.-), encoded by lcl_NC_052233.1_prot_XP_038720349.1_1212 or lcl_NC_052238.1_prot_XP_038706182.1_811 or lcl_NC_052238.1_prot_XP_038706183.1_812 or lcl_NC_052238.1_prot_XP_038706184.1_813 or lcl_NC_052253.1_prot_XP_038693603.1_2032 or lcl_NC_052253.1_prot_XP_038693624.1_2033 or lcl_NC_052253.1_prot_XP_038693626.1_2034. Imported from aragem model, gpr from Uniprot
- L-Histidine → CO2, carbon dioxide + Histamine in the chloroplast. L-histidine carboxy-lyase (histamine-forming) (EC 4.1.1.22), encoded by Potri.002G069800 or Potri.005G190500. Evidence and GPR from Uniprot or BRENDA
- H2O, water + L-Histidinol phosphate → Orthophosphate + 2 H+, proton + L-histidinol in the chloroplast. L-histidinol-phosphate phosphohydrolase (EC 3.1.3.15), no gene assigned.
- D-erythro-1-(Imidazol-4-yl)glycerol 3-phosphate → H2O, water + 3-(Imidazol-4-yl)-2-oxopropyl phosphate in the chloroplast. D-erythro-1-(Imidazol-4-yl)glycerol 3-phosphate hydro-lyase (EC 4.2.1.19), encoded by lcl_NC_052247.1_prot_XP_038678933.1_916.
- H2O, water + 1-(5-Phospho-D-ribosyl)-ATP → Diphosphate, Pyrophosphate + 3 H+, proton + Phosphoribosyl-AMP in the chloroplast. Phosphoribosyl-ATP pyrophosphohydrolase (EC 3.6.1.31), no gene assigned.
- H2O, water + Phosphoribosyl-AMP → 5-(5-Phospho-D-ribosylaminoformimino)-1-(5-phosphoribosyl)-imidazole-4-carboxamide in the chloroplast. 1-(5-phospho-D-ribosyl)-AMP 1,6-hydrolase (EC 3.5.4.19), encoded by LOC120005580.
- 5-(5-Phospho-D-ribosylaminoformimino)-1-(5-phosphoribosyl)-imidazole-4-carboxamide → N-(5'-Phospho-D-1'-ribulosylformimino)-5-amino-1-(5''-phospho-D-ribosyl)-4-imidazolecarboxamide in the chloroplast. N-(5'-phospho-D-ribosylformimino)-5-amino-1- (5''-phospho-D-ribosyl)-4-imidazolecarboxamide ketol-isomerase; (EC 5.3.1.16), encoded by LOC119987720.
- Glutamine + N-(5'-Phospho-D-1'-ribulosylformimino)-5-amino-1-(5''-phospho-D-ribosyl)-4-imidazolecarboxamide → Glutamate + 3 H+, proton + D-erythro-1-(Imidazol-4-yl)glycerol 3-phosphate + 5-amino-1-(5-phospho-D-ribosyl)imidazole-4-carboxamide in the chloroplast. 5-[(5-phospho-1-deoxy-D-ribulos-1-ylamino)methylideneamino]-1-(5-phospho-beta-D-ribosyl)imidazole-4-carboxamide D-erythro-1-(imidazol-4-yl)glycerol 3-phosphate-lyase (L-glutamine-hydrolysing; 5-amino-1-(5-phospho-beta-D-ribosyl)imidazole-4-carboxamide-forming) (EC 4.3.2.10), encoded by lcl_NC_052250.1_prot_XP_038686349.1_274 or lcl_NC_052250.1_prot_XP_038686350.1_275.
- H2O, water + NAD+ + Imidazole-4-acetaldehyde → NADH + H+, proton + Imidazole-4-acetate in the chloroplast. imidazole acetaldehyde:NAD+ oxidoreductase (EC 1.2.1.3), encoded by LOC120001825. Imported from aragem model, gpr from Uniprot

Genes: LOC119990400, LOC120011034, lcl_NC_052240.1_prot_XP_038711374.1_814, lcl_NC_052240.1_prot_XP_038711375.1_815, LOC119997570, lcl_NC_052254.1_prot_XP_038695628.1_587, lcl_NC_052247.1_prot_XP_038678933.1_916, LOC120005580, lcl_NC_052250.1_prot_XP_038686349.1_274, lcl_NC_052250.1_prot_XP_038686350.1_275, LOC119987720, lcl_NC_052233.1_prot_XP_038720349.1_1212, lcl_NC_052238.1_prot_XP_038706182.1_811, lcl_NC_052238.1_prot_XP_038706183.1_812, lcl_NC_052238.1_prot_XP_038706184.1_813, lcl_NC_052253.1_prot_XP_038693603.1_2032, lcl_NC_052253.1_prot_XP_038693624.1_2033, lcl_NC_052253.1_prot_XP_038693626.1_2034, LOC120001825, Potri.002G069800, Potri.005G190500